N-glycan degradation in Escherichia coli KTE18
Subsystem of AGORA2 Escherichia coli KTE18, a genome-scale metabolic model of Escherichia coli KTE18, version 2.01. It holds 8 reactions and 8 genes.

- CMP-N-acetyl-beta-neuraminate(2-) + alpha-N-acetylneuraminosyl-(2->3)-beta-D-galactosyl-(1->4)-beta-D-glucosylceramide(1-) ⇌ CMP + GD3 + H+ in the cytosol. CMP-N-acetylneuraminate:alpha-N-acetylneuraminyl-2,3-beta-D-galactoside alpha-2,8-N-acetylneuraminyltransferase, encoded by WE3_RS18115.
- alpha-N-Acetylneuraminyl-2,3-beta-D-galactosyl-R + CMP-N-acetyl-beta-neuraminate(2-) ⇌ alpha-N-Acetylneuraminyl-2,8-alpha-N-acetylneuraminyl-2,3-beta-D- galactosyl-R + CMP + H+ in the cytosol. CMP-N-acetylneuraminate:alpha-N-acetylneuraminyl-2,3-beta-D-galactoside alpha-2,8-N-acetylneuraminyltransferase, encoded by WE3_RS18115.
- N-acetylneuraminate + GT1b ⇌ GQ1 + H2O in the cytosol. Acylneuraminyl hydrolase, encoded by WP_000871487.1.
- N-acetylneuraminate + D-galactosyl-N-acylsphingosine + H+ ⇌ N-Acetylneuraminyl-Galactosylceramide + H2O in the cytosol. Acylneuraminyl hydrolase, encoded by WP_000871487.1.
- D-galactopyranose 1-phosphate + H2O ⇌ L-Galactose + phosphate in the cytosol. beta-L-galactose-1-phosphate phosphohydrolase, encoded by WP_001524854.1.
- Dolichyl phosphate D-mannose, human liver homolog + 10 H2O ⇌ dolichyl phosphate(2-) + 10 H+ + 10 D-Mannose in the cytosol. Dolichyl-beta-D-mannosyl-phosphate dolichylphosphohydrolase, encoded by WP_001296506.1.
- ganglioside GM1 + H2O ⇌ N-Acetyl-D-galactosaminyl-1,4-beta-N-acetylneuraminyl-2,3-alpha-D- galactosyl-1,4-beta-D-glucosylceramide + D-Galactose in the cytosol. D-Galactosyl-N-acetyl-D-galactosaminyl-(N-acetylneuraminyl)-D- galactosyl-D-glucosylceramide galactohydrolase, encoded by WE3_RS18395 or WP_001524144.1.
- D-Galactosyl-1,4-beta-D-glucosyl-R + UDP-D-galactose(2-) ⇌ D-Galactosyl-1,3-beta-D-galactosyl-1,4-beta-D-glucosyl-R + H+ + UDP in the cytosol. UDP-alpha-D-galactose:D-galactosyl-(1->4)-beta-D-glucosyl-R 3-beta-galactosyltransferase, encoded by WP_001524026.1 or WE3_RS19705.

Genes: WE3_RS18115, WP_000871487.1, WP_001524854.1, WP_001296506.1, WE3_RS18395, WP_001524144.1, WP_001524026.1, WE3_RS19705